AGORA2 Salmonella enterica subsp enterica serovar Enteritidis str 08 0128: Unassigned
Organism: Salmonella enterica subsp enterica serovar Enteritidis str 08 0128
6 reactions and 12 genes.

- proton + Oxaloacetate → Carbon dioxide + Pyruvate in the cytosol. Oxaloacetate Decarboxylase (EC 1.1.1.38, 1.1.1.40, 4.1.1.-, 4.1.1.3), encoded by (YS5_RS0123255 or YS5_RS0123620) or (YS5_RS0120400 or YS5_RS0123250 or YS5_RS0123615) or (YS5_RS0123630 or YS5_RS0120405).
- ATP + proton + Propionate → Propinol adenylate + Diphosphate in the cytosol. Propanoate:CoA ligase (AMP-forming) irreversible, encoded by YS5_RS0113385.
- Propinol adenylate + Coenzyme A ⇌ AMP + proton + Propanoyl-CoA in the cytosol. Propinol Adenylate:Coa Ligase (AMP-Forming) Ec:6.2.1.17 Ec:6.2.1.1, encoded by YS5_RS0113385.
- ATP + D-glycerate → 3-Phospho-D-glycerate + ADP + proton in the cytosol. ATP:(R)-Glycerate 3-Phosphotransferase Ec:2.7.1.31, encoded by YS5_RS0109410 or YS5_RS0107135 or YS5_RS0117100.
- Isocitrate + Nicotinamide adenine dinucleotide phosphate ⇌ oxalatosuccinate(3-) + proton + Nicotinamide adenine dinucleotide phosphate - reduced in the cytosol. Isocitrate:NADP+ Oxidoreductase (Decarboxylating) Ec:1.1.1.42, encoded by YS5_RS0104180.
- oxalatosuccinate(3-) + proton → 2-Oxoglutarate + Carbon dioxide in the cytosol. Oxalosuccinate:NADP+ Oxidoreductase (Decarboxylating) Ec:1.1.1.42, encoded by YS5_RS0104180.

Genes: YS5_RS0123255, YS5_RS0123620, YS5_RS0120400, YS5_RS0123250, YS5_RS0123615, YS5_RS0123630, YS5_RS0120405, YS5_RS0104180, YS5_RS0113385, YS5_RS0109410, YS5_RS0107135, YS5_RS0117100